One subsystem of ArabidopsisCoreModel (emilpaulitz/PCM), a genome-scale metabolic model of an organism or community that the file does not name: 164 reactions.

Boundary reactions, cytosol, leaves the system: O2; L-Alanine; L-Arginine; L-Asparagine; L-Aspartate; L-Cysteine; L-Glutamine; L-Glutamate; Glycine; L-Histidine; L-Isoleucine; L-Leucine; L-Lysine; L-Methionine; L-Phenylalanine; L-Proline; L-Serine; L-Threonine; L-Tryptophan; L-Tyrosine; L-Valine; D-Glucose; D-Fructose; Sucrose; Cellulose, 3 repeat units; Maltose; Trehalose.

Boundary reactions, chloroplast, leaves the system: L-Alanine; L-Arginine; L-Asparagine; L-Aspartate; L-Cysteine; L-Glutamine; L-Glutamate; Glycine; L-Histidine; L-Isoleucine; L-Leucine; L-Lysine; L-Methionine; L-Phenylalanine; L-Proline; L-Serine; L-Threonine; L-Tryptophan; L-Tyrosine; L-Valine; Starch, X+3 glucose units.

Boundary reactions, mitochondrion, leaves the system: L-Alanine; L-Arginine; L-Asparagine; L-Aspartate; L-Cysteine; L-Glutamine; L-Glutamate; Glycine; L-Histidine; L-Isoleucine; L-Leucine; L-Lysine; L-Methionine; L-Phenylalanine; L-Proline; L-Serine; L-Threonine; L-Tryptophan; L-Tyrosine; L-Valine.

Boundary reactions, peroxisome, leaves the system: L-Alanine; L-Arginine; L-Asparagine; L-Aspartate; L-Cysteine; L-Glutamine; L-Glutamate; Glycine; L-Histidine; L-Isoleucine; L-Leucine; L-Lysine; L-Methionine; L-Phenylalanine; L-Proline; L-Serine; L-Threonine; L-Tryptophan; L-Tyrosine; L-Valine.

Boundary reactions, cytosol, closed by default: Adenosylhomocysteine; Fumarate; N-Carbamoyl-L-aspartate; Cytidine 5-monophosphate; 3-Methyl-2-oxobutanoate; Nicotinic acid ribonucleotide; L-Phenylalanine; 5-Phosphoribosyl 1-pyrophosphate; L-Serine; Shikimate; L-Lysine; L-Homocysteine; [FA0705] CoA 16:0 [Palmitoyl-CoA]; [FA0705] CoA 18:0 [Stearoyl-CoA]; [FA0705] CoA 18:1(9Z) [Oleoyl-CoA]; Choline; [FA0705] CoA 18:2(9Z,12Z) [Linoleoyl-CoA]; [FA0705] CoA 18:3(9Z,12Z,15Z) [Linolenoyl-CoA]; 3-beta-D-Galactosyl-sn-glycerol; [FA0201] FA 18:4;O [(15Z)-12-Oxophyto-10,15-dienoate]; 4-Aminobenzoate; p-ABA; trans-Zeatin riboside; Riboflavin; (R)-S-Lactoylglutathione; Trehalose; GDP-L-fucose; Octanoic acid; Decanoic acid; Dodecanoic acid; Tetradecanoic acid; 9beta-Pimara-7,15-diene; (+)-Sandaracopimaradiene; ent-Isokaurene; Primary fluorescent chlorophyll catabolite; ent-Kaurene; alpha-Tocopherol; L-Tryptophan; N-Acetylserotonin; Melatonin; CO; Putrescine; Succinate; myo-Inositol.

Boundary reactions, chloroplast, closed by default: FA 16:0 chain; FA 18:0 chain; FA 18:1(9Z) chain; fatty acid backbone; FA 16:1(7Z) chain; FA 16:2(7Z,10Z) chain; FA 16:3(7Z,10Z,13Z) chain; FA 18:2(9Z,12Z) chain; FA 18:3(9Z,12Z,15Z) chain; MGDG backbone; DGDG backbone; DG backbone; PA backbone; LPA backbone; PG backbone; CDP-DG C34 backbone; PGP backbone; PC backbone; SQDG backbone; MGMG backbone; TG backbone; Phytyl chain; Chlorophyll backbone; Lipid backbone; Lipid chain; Lipid; Nerylneryl diphosphate; (S)-Limonene; (+)-Linalool; beta-Alanine; alpha-Tocotrienol; beta-Tocotrienol; Betaine.

Subsystem: export